Glutamate metabolism in Staphylococcus aureus M1062
Subsystem of AGORA2 Staphylococcus aureus M1062, a genome-scale metabolic model of Staphylococcus aureus M1062, version 2.01. It holds 7 reactions and 10 genes.

reaction | equation | compartment | EC | gene rule | PMID
1-pyrroline-5-carboxylate dehydrogenase | 1-Pyrroline-5-carboxylate + 2 Water + Nicotinamide adenine dinucleotide -> L-glutamate + proton + Nicotinamide adenine dinucleotide - reduced | cytosol | 1.5.1.12 | WUY_RS16450 | -
Glutamine Synthetase | ATP + L-glutamate + Ammonium -> ADP + L-glutamine + proton + hydrogenphosphate | cytosol | 6.3.1.2 | 1169262.3.1186_18.peg | -
L-Glutamate:NADP+ oxidoreductase (transaminating) | 2 L-glutamate + Nicotinamide adenine dinucleotide phosphate <-> 2-Oxoglutarate + L-glutamine + proton + Nicotinamide adenine dinucleotide phosphate - reduced | cytosol | 1.4.1.13 | (WUY_RS17650 or WUY_RS17645) and WUY_RS05960 | -
D-alanine transaminase | 2-Oxoglutarate + D-alanine <-> D-Glutamate + Pyruvate | cytosol | 2.6.1.21 | WUY_RS12120 | -
glutamate racemase | D-Glutamate <-> L-glutamate | cytosol | 5.1.1.3 | 1169262.3.1022.peg | -
glutamate synthase (NADH2) | 2-Oxoglutarate + L-glutamine + proton + Nicotinamide adenine dinucleotide - reduced -> 2 L-glutamate + Nicotinamide adenine dinucleotide | cytosol | 1.4.1.13 | 1169262.3.393_1.peg or 1169262.3.394_1.peg or 1169262.3.395_2.peg | -
1-pyrroline-5-carboxylate dehydrogenase | L-Glutamate 5-semialdehyde + Water + Nicotinamide adenine dinucleotide -> L-glutamate + 2 proton + Nicotinamide adenine dinucleotide - reduced | cytosol | 1.5.1.12 | WUY_RS16450 | -